Path2Models BMID000000140424: Arachidonic acid metabolism
Organism: Synechococcus sp. (strain JA-2-3B'a(2-13))
1 reaction and 1 gene.
The model assigns no subsystems; reactions are grouped by the KEGG pathway of their KEGG reaction, so a group may be only a fragment of its pathway. Arrows are two-way because the pipeline did not curate directions.

- H(+) + an L-amino acid + leukotriene C4 <-> 5-L-glutamyl amino acid + leukotriene D4 in the intracellular. (5-Glutamyl)-peptide:amino-acid 5-glutamyltransferase (EC 2.3.2.2), encoded by CYB_2091. KEGG R03867.